SyntrophocurvumAlkaliphilum.mdl (vicru93/Community-scale-metabolic-modelling-in-AD): Inorganic Ion Transport and Metabolism
Organism: an organism or community that the file does not name
12 reactions and 13 genes.
The model file names no subsystems; reactions are grouped by the subsystem or pathway that their identifiers have in BiGG, VMH, KEGG or MetaCyc, so a group may be only a fragment of its pathway.

reaction | equation | compartment | EC | gene rule | PMID
rxn05516_c0: Cadmium-translocating P-type ATPase | H2O [cytosol] + ATP [cytosol] + Cd2+ [cytosol] → ADP [cytosol] + Phosphate [cytosol] + H+ [cytosol] + Cd2+ [extracellular space] | several | 3.6.3.46, 3.6.3.3 | REF_Candidatus_Syntrophocurvum_alkaliphilum_rast.CDS.1354 | -
rxn05514_c0: calcium transport in/out via proton antiporter | Ca2+ [cytosol] + H+ [extracellular space] ⇌ Ca2+ [extracellular space] + H+ [cytosol] | several | 2.A.19.-.- | REF_Candidatus_Syntrophocurvum_alkaliphilum_rast.CDS.27 and REF_Candidatus_Syntrophocurvum_alkaliphilum_rast.CDS.27_mRNA | -
rxn05595_c0: potassium irreversible transport via proton symporter | H+ [extracellular space] + K+ [extracellular space] ⇌ H+ [cytosol] + K+ [cytosol] | several | 2.A.37.-.- | (REF_Candidatus_Syntrophocurvum_alkaliphilum_rast.CDS.737_mRNA and REF_Candidatus_Syntrophocurvum_alkaliphilum_rast.CDS.737) or (REF_Candidatus_Syntrophocurvum_alkaliphilum_rast.CDS.736_mRNA and REF_Candidatus_Syntrophocurvum_alkaliphilum_rast.CDS.736) | -
rxn05528_c0: Copper-transporting ATPase | H2O [cytosol] + ATP [cytosol] + Cu2+ [cytosol] → ADP [cytosol] + Phosphate [cytosol] + Cu2+ [extracellular space] + H+ [cytosol] | several | 3.6.3.-, 3.6.3.4 | REF_Candidatus_Syntrophocurvum_alkaliphilum_rast.CDS.1354 | -
rxn05312_c0: Inorganic phosphate transporter | Phosphate [cytosol] + H+ [cytosol] → Phosphate [extracellular space] + H+ [extracellular space] | several | 2.A.20.-.- | REF_Candidatus_Syntrophocurvum_alkaliphilum_rast.CDS.1465_mRNA and REF_Candidatus_Syntrophocurvum_alkaliphilum_rast.CDS.1465 | -
rxn05209_c0: Proton sodium antiport | H+ [cytosol] + Na+ [extracellular space] ⇌ H+ [extracellular space] + Na+ [cytosol] | several | - | (REF_Candidatus_Syntrophocurvum_alkaliphilum_rast.CDS.432 and REF_Candidatus_Syntrophocurvum_alkaliphilum_rast.CDS.432_mRNA) or (REF_Candidatus_Syntrophocurvum_alkaliphilum_rast.CDS.27 and REF_Candidatus_Syntrophocurvum_alkaliphilum_rast.CDS.27_mRNA) | -
rxn08715_c0: Mercury (Hg+2) ABC transporter (periplasm) | H2O [cytosol] + ATP [cytosol] + Hg2+ [cytosol] → ADP [cytosol] + Phosphate [cytosol] + H+ [cytosol] + Hg2+ [extracellular space] | several | - | REF_Candidatus_Syntrophocurvum_alkaliphilum_rast.CDS.1354 | -
rxn09388_c0: Zn2+-exporting ATPase | H2O [cytosol] + ATP [cytosol] + Zn2+ [cytosol] ⇌ ADP [cytosol] + Phosphate [cytosol] + Zn2+ [extracellular space] + H+ [cytosol] | several | 3.6.3.5 | REF_Candidatus_Syntrophocurvum_alkaliphilum_rast.CDS.792_mRNA and REF_Candidatus_Syntrophocurvum_alkaliphilum_rast.CDS.792 | -
rxn05466_c0: Ammonia transport via diffusion | NH3 [extracellular space] ⇌ NH3 [cytosol] | several | - | - | -
rxn05195_c0: ATP phosphohydrolase (ferric-ion-transporting) | H2O [cytosol] + ATP [cytosol] + fe3 [extracellular space] → ADP [cytosol] + Phosphate [cytosol] + H+ [cytosol] + fe3 [cytosol] | several | 3.6.3.30 | - | -
rxn08502_e0: enterobactin Fe(III) binding (spontaneous) | Enterobactin + fe3 ⇌ Fe-enterochlin | extracellular space | - | - | -
rxn08233_c0: Chloride/proton antiport | H+ [cytosol] + 2 Cl- [extracellular space] → H+ [extracellular space] + 2 Cl- [cytosol] | several | - | - | -